One subsystem of 1778263.0 (lanl/friendlyNets), a genome-scale metabolic model of Candidatus Hoaglandella endobia: 20 reactions and 14 genes.
The model file names no subsystems; reactions are grouped by the subsystem or pathway that their identifiers have in BiGG, VMH, KEGG or MetaCyc, so a group may be only a fragment of its pathway.

reaction | equation | compartment | EC | gene rule | PMID
ATP:CMP phosphotransferase | ATP + CMP + H+ <-> ADP + CDP | cytosol | 2.7.4.14, 2.7.4.25 | CUX97433.1 | -
2'-Deoxycytidine diphosphate:oxidized-thioredoxin 2'-oxidoreductase | CDP + trdrd -> H2O + dCDP + trdox | cytosol | 1.17.4.1 | CUX97199.1 or CUX97198.1 | -
ATP:dCMP phosphotransferase | dCMP + ATP + H+ <-> dCDP + ADP | cytosol | 2.7.4.14, 2.7.4.25 | CUX97433.1 | -
ATP:dCDP phosphotransferase | ATP + dCDP -> ADP + dCTP | cytosol | 2.7.4.6 | - | -
NADPH:oxidized-thioredoxin oxidoreductase | NADPH + H+ + trdox <-> NADP + trdrd | cytosol | 1.6.4.5, 1.8.1.9 | CUX97174.1 | -
2'-Deoxyuridine 5'-diphosphate:oxidized-thioredoxin 2'-oxidoreductase | UDP + trdrd -> H2O + dUDP + trdox | cytosol | 1.17.4.1 | CUX97199.1 or CUX97198.1 | -
ATP:dUMP phosphotransferase | dUMP + ATP + H+ <-> dUDP + ADP | cytosol | 2.7.4.4, 2.7.4.9 | CUX97212.1 | -
ATP:CDP phosphotransferase | ATP + CDP -> ADP + CTP | cytosol | 2.7.4.6 | - | -
Orotidine-5'-phosphate:diphosphate phospho-alpha-D-ribosyl-transferase | PRPP + Orotate -> PPi + H+ + Orotidylic acid | cytosol | 2.4.2.10 | CUX96967.1 | -
orotidine-5'-phosphate carboxy-lyase (UMP-forming) | Orotidylic acid + H+ -> UMP + CO2 | cytosol | 4.1.1.23 | CUX96985.1 | -
ATP:UMP phosphotransferase | ATP + H+ + UMP <-> ADP + UDP | cytosol | 2.7.4.14, 2.7.4.22, 2.7.4.4 | CUX97268.1 | -
(S)-Dihydroorotate amidohydrolase | H2O + S-Dihydroorotate <-> N-Carbamoyl-L-aspartate + H+ | cytosol | 3.5.2.3 | CUX97220.1 | -
hydrogen-carbonate:L-glutamine amido-ligase (ADP-forming, carbamate-phosphorylating) | H2O + 2 ATP + L-Glutamine + H2CO3 -> 2 ADP + Phosphate + L-Glutamate + 2 H+ + Carbamoylphosphate | cytosol | 6.3.5.5 | CUX97324.1 and CUX97325.1 | -
Carbamoyl-phosphate:L-aspartate carbamoyltransferase | L-Aspartate + Carbamoylphosphate -> Phosphate + H+ + N-Carbamoyl-L-aspartate | cytosol | 2.1.3.2 | CUX97237.1 | -
dUTP nucleotidohydrolase | dUTP + H2O -> PPi + 2 H+ + dUMP | cytosol | 3.6.1.19, 3.6.1.23 | CUX96968.1 | -
ATP:dTMP phosphotransferase | dTMP + ATP + H+ <-> dTDP + ADP | cytosol | 2.7.4.12, 2.7.4.13, 2.7.4.9 | CUX97212.1 | -
ATP:dTDP phosphotransferase | ATP + dTDP -> ADP + TTP | cytosol | 2.7.4.6 | - | -
ATP:UDP phosphotransferase | ATP + UDP -> ADP + UTP | cytosol | 2.7.4.6 | - | -
UTP:L-glutamine amido-ligase (ADP-forming) | H2O + ATP + L-Glutamine + UTP -> ADP + Phosphate + L-Glutamate + CTP + 2 H+ | cytosol | 6.3.4.2 | CUX97062.1 | -
UTP:ammonia ligase(ADP-forming) | ATP + NH3 + UTP -> ADP + Phosphate + CTP + 2 H+ | cytosol | 6.3.4.2 | CUX97062.1 | -

Genes: CUX97433.1, CUX96985.1, CUX96967.1, CUX97220.1, CUX97062.1, CUX97237.1, CUX97324.1, CUX97325.1, CUX97212.1, CUX97199.1, CUX97198.1, CUX97268.1, CUX96968.1, CUX97174.1

Subsystem: Pyrimidine metabolism